Cardiolipin Biosynthesis CL(18:2(9Z,12Z)/16:0/16:1(9Z)/14:0) (PW300115)

Organism: Mus musculus
Category: Metabolic
Propagated by homology from PW218544

Summary
Cardiolipin (CL) is an important component of the inner mitochondrial membrane where it constitutes about 20% of the total lipid composition. It is essential for the optimal function of numerous enzymes that are involved in mitochondrial energy metabolism (Wikipedia). Cardiolipin biosynthesis occurs mainly in the mitochondria, but there also exists an alternative synthesis route for CDP-diacylglycerol that takes place in the endoplasmic reticulum. This second route may supplement this pathway. All membrane-localized enzymes are coloured dark green in the image. First, dihydroxyacetone phosphate (or glycerone phosphate) from glycolysis is used by the cytosolic enzyme glycerol-3-phosphate dehydrogenase [NAD(+)] to synthesize sn-glycerol 3-phosphate. Second, the mitochondrial outer membrane enzyme glycerol-3-phosphate acyltransferase esterifies an acyl-group to the sn-1 position of sn-glycerol 3-phosphate to form 1-acyl-sn-glycerol 3-phosphate (lysophosphatidic acid or LPA). Third, the enzyme 1-acyl-sn-glycerol-3-phosphate acyltransferase converts LPA into phosphatidic acid (PA or 1,2-diacyl-sn-glycerol 3-phosphate) by esterifying an acyl-group to the sn-2 position of the glycerol backbone. PA is then transferred to the inner mitochondrial membrane to continue cardiolipin synthesis. Fourth, magnesium-dependent phosphatidate cytidylyltransferase catalyzes the conversion of PA into CDP-diacylglycerol. Fifth, CDP-diacylglycerol--glycerol-3-phosphate 3-phosphatidyltransferase synthesizes phosphatidylglycerophosphate (PGP). Sixth, phosphatidylglycerophosphatase and protein-tyrosine phosphatase dephosphorylates PGP to form phosphatidylglycerol (PG). Last, cardiolipin synthase catalyzes the synthesis of cardiolipin by transferring a phosphatidyl group from a second CDP-diacylglycerol to PG. It requires a divalent metal cation cofactor.

Reactions among these elements
1. Cytidine triphosphate + PA(18:2(9Z,12Z)/16:0) => Pyrophosphate + CDP-DG(18:2(9Z,12Z)/16:0); catalysed by Phosphatidate cytidylyltransferase 2 (Cds2)
2. Dihydroxyacetone phosphate + NADH => Glycerol 3-phosphate + NAD; catalysed by Glycerol-3-phosphate dehydrogenase [NAD(+)], cytoplasmic (Gpd1)
3. CDP-DG(18:2(9Z,12Z)/16:0) + Glycerol 3-phosphate => PGP(18:2(9Z,12Z)/16:0) + Cytidine monophosphate; catalysed by CDP-diacylglycerol--glycerol-3-phosphate 3-phosphatidyltransferase, mitochondrial (Pgs1)
4. Linoleoyl-CoA + Glycerol 3-phosphate => Coenzyme A + LysoPA(18:2(9Z,12Z)/0:0); catalysed by Glycerol-3-phosphate acyltransferase (Gpam), glycerol-3-phosphate acyltransferase

Proteins
Glycerol-3-phosphate dehydrogenase [NAD(+)], cytoplasmic (Gpd1, P13707); Glycerol-3-phosphate dehydrogenase [NAD(+)], cytoplasmic (Gpd1, Q5DTS5); 1-Acyl-sn-glycerol-3-phosphate acyltransferase epsilon (Agpat5, Q9D1E8); 1-acyl-sn-glycerol-3-phosphate acyltransferase epsilon (Agpat5, Q8CGN6); Phosphatidate cytidylyltransferase 2 (Cds2, Q99L43); Phosphatidate cytidylyltransferase 2 (Cds2, Q6NSU1); CDP-diacylglycerol--glycerol-3-phosphate 3-phosphatidyltransferase, mitochondrial (Pgs1, Q8BHF7); CDP-diacylglycerol--glycerol-3-phosphate 3-phosphatidyltransferase, mitochondrial (Pgs1, Q8R4R7); Phosphatidylglycerophosphatase and protein-tyrosine phosphatase 1 (Ptpmt1, Q66GT5); Phosphatidylglycerophosphatase and protein-tyrosine phosphatase 1 (Ptpmt1, Q9D622); Glycerol-3-phosphate acyltransferase; Cardiolipin synthase

Genes in the diagram
Gpam, Crls1

Metabolites
CDP-DG(16:1(9Z)/14:0); CDP-DG(18:2(9Z,12Z)/16:0); Coenzyme A; Cytidine monophosphate; Cytidine triphosphate; Dihydroxyacetone phosphate; Glycerol 3-phosphate; Hydrogen Ion; Linoleoyl-CoA; LysoPA(18:2(9Z,12Z)/0:0); NAD; NADH; PA(18:2(9Z,12Z)/16:0); PG(16:0/16:0); PGP(18:2(9Z,12Z)/16:0); Phosphate; Pyrophosphate; Water